Tyrosine metabolism in Salmonella enterica subsp enterica serovar Agona str 57 A 08
Subsystem of AGORA2 Salmonella enterica subsp enterica serovar Agona str 57 A 08, a genome-scale metabolic model of Salmonella enterica subsp enterica serovar Agona str 57 A 08, version 2.01. It holds 20 reactions and 28 genes.

reaction | equation | compartment | EC | gene rule | PMID
34DHOXPEGOX: 3, 4-Dihydroxyphenylethyleneglycol:NAD+ Oxidoreductase | 3,4-Dihydroxymandelaldehyde + proton + Nicotinamide adenine dinucleotide - reduced <=> 3,4-Dihydroxyphenylethyleneglycol + Nicotinamide adenine dinucleotide | cytosol | 1.1.1.1 | SA57_RS15310 or SA57_RS00100 or WP_000864936.1 | -
3HPHACOX: 3-Hydroxyphenylacetate,NADH:oxygen oxidoreductase (3-hydroxylating) | 3-Hydroxyphenylacetate + proton + Nicotinamide adenine dinucleotide - reduced + O2 => (3,4-dihydroxyphenyl)acetate + Water + Nicotinamide adenine dinucleotide | cytosol | 1.14.13.3 | SA57_RS06100 | -
DHPDO: 3,4-dihydroxyphenylacetate 2,3-dioxygenase | (3,4-dihydroxyphenyl)acetate + O2 => 5-Carboxymethyl-2-hydroxymuconate semialdehyde + proton | cytosol | 1.13.11.15 | (SA57_RS06080 or WP_006892111.1) or (WP_006892111.1 or SA57_RS06080) | -
4C2HM6SADH: 4 carboxy 2 hydroxymuconate 6 semialdehyde dehydrogenase | 5-Carboxymethyl-2-hydroxymuconate semialdehyde + Water + Nicotinamide adenine dinucleotide => 5-Carboxymethyl-2-hydroxymuconate + 2 proton + Nicotinamide adenine dinucleotide - reduced | cytosol | 1.1.1.312 | SA57_RS06085 or WP_000723524.1 | -
5CM2HMUDI: 5 carboxymethyl 2 hydroxymuconate delta isomerase | 5-Carboxymethyl-2-hydroxymuconate <=> 5-Carboxy-2-oxohept-3-enedioate | cytosol | 5.3.3.10 | SA57_RS06075 | -
5C2O3EDDC: 5 carboxy 2 oxohept 3 enedioate decarboxylation | 5-Carboxy-2-oxohept-3-enedioate + proton => 2-Hydroxyhepta-2-4-dienedioate + Carbon dioxide | cytosol | 4.1.1.68 | SA57_RS06090 | -
HHDDI: 2-hydroxyhepta-2,4-diene-1,7-dioate isomerase | 2-Hydroxyhepta-2-4-dienedioate <=> 2-Oxohept-3-ene-1,7-dioate | cytosol | 4.1.1.68 | SA57_RS06090 or WP_000679210.1 | -
OHEDH: 2-oxo-hept-3-ene-1,7-dioate hydratase | 2-Oxohept-3-ene-1,7-dioate + Water => 2,4-Dihydroxyhept-2-enedioate | cytosol | 4.2.1.- | SA57_RS06070 or WP_000884794.1 | -
DHEDAA: 2,4-dihydroxyhept-2-ene-1,7-dioic acid aldolase | 2,4-Dihydroxyhept-2-enedioate => Pyruvate + Succinic semialdehyde | cytosol | 4.1.2.52 | SA57_RS06065 | -
GNSTOR: Gentisate:oxygen 1,2-oxidoreductase (decyclizing) | 2,5-dihydroxybenzoate + O2 <=> proton + Maleylpyruvate | cytosol | - | WP_006892190.1 or SA57_RS06965 | -
MPTI: 3-Maleylpyruvate cis-trans-isomerase | Maleylpyruvate <=> 3-Fumarylpyruvate | cytosol | - | WP_006891904.1 or WP_000969432.1 | -
L_AROND: Arogenate dehydrogenase (NAD+) | L-Arogenate + Nicotinamide adenine dinucleotide <=> Carbon dioxide + Nicotinamide adenine dinucleotide - reduced + L-tyrosine | cytosol | 1.3.1.43 | 1265656.3.1559_10_23.peg | -
2IMZS: 2-iminoacetate synthase | S-Adenosyl-L-methionine + Nicotinamide adenine dinucleotide phosphate - reduced + L-tyrosine <=> 5-Deoxyadenosine + proton + Iminoglycine + L-methionine + Nicotinamide adenine dinucleotide phosphate + p-Cresol | cytosol | - | 1265656.3.2760.peg | -
TYRTA: Tyrosine Transaminase | 2-Oxoglutarate + L-tyrosine <=> 3-(4-hydroxyphenyl)pyruvate + L-glutamate | cytosol | 2.6.1.1, 2.6.1.5, 2.6.1.57, 2.6.1.9 | 1265656.3.1349_21.peg or 1265656.3.3269_21.peg or 1265656.3.3680_16.peg or 1265656.3.4592_20.peg | -
34HPPORdc: 4-Hydroxyphenylpyruvate:oxygen oxidoreductase (decarboxylating) | 2 3-(4-hydroxyphenyl)pyruvate + O2 => 2 4-hydroxyphenylacetate + 2 Carbon dioxide | cytosol | - | WP_006893173.1 | -
4HP34DHPD: 4-hydroxyphenylacetate,nadh[c]:oxygen oxidoreductase (3-hydroxylating) | 4-hydroxyphenylacetate + proton + Nicotinamide adenine dinucleotide - reduced + O2 => (3,4-dihydroxyphenyl)acetate + Water + Nicotinamide adenine dinucleotide | cytosol | 1.14.13.3 | SA57_RS06100 | -
PPND: prephenate dehydrogenase | Nicotinamide adenine dinucleotide + Prephenate => 3-(4-hydroxyphenyl)pyruvate + Carbon dioxide + Nicotinamide adenine dinucleotide - reduced | cytosol | 1.3.1.12 | 1265656.3.1559_10_23.peg | -
PPND2: PrephenateNADP+ oxidoreductase(decarboxylating) | Nicotinamide adenine dinucleotide phosphate + Prephenate => 3-(4-hydroxyphenyl)pyruvate + Carbon dioxide + Nicotinamide adenine dinucleotide phosphate - reduced | cytosol | 1.3.1.13 | SA57_RS07350 | -
PTPT: ATP:[protein]-L-tyrosine O-phosphotransferase (receptor-type) | ATP + proton + Protein tyrosine <=> Protein Tyrosine Phosphate + ADP | cytosol | - | WP_051129471.1 | -
RE2124C: Catechol O-Methyltransferase | S-Adenosyl-L-methionine + Tyramine => N-methyltyraminium + S-Adenosyl-L-homocysteine + proton | cytosol | 2.1.1.6 | SA57_RS21640 | -

Genes: 1265656.3.2760.peg, SA57_RS15310, SA57_RS00100, WP_000864936.1, WP_006893173.1, SA57_RS06100, SA57_RS06085, WP_000723524.1, SA57_RS06090, SA57_RS06075, SA57_RS06065, SA57_RS06080, WP_006892111.1, WP_006892190.1, SA57_RS06965, WP_000679210.1, 1265656.3.1559_10_23.peg, WP_006891904.1, WP_000969432.1, SA57_RS06070, WP_000884794.1, SA57_RS07350, WP_051129471.1, SA57_RS21640, 1265656.3.1349_21.peg, 1265656.3.3269_21.peg, 1265656.3.3680_16.peg, 1265656.3.4592_20.peg